Lactobacillus oeni DSM 19972 (Tjmoutinho/Lactobacillus): genome-scale metabolic model of Liquorilactobacillus oeni DSM 19972
File 1423777.3.xml in the GitHub repository Tjmoutinho/Lactobacillus.

The model has 986 reactions, 1054 metabolites and 507 genes. Metabolites by compartment: cytosol 960, extracellular 94.
The model file names no subsystems; reactions are grouped by the subsystem or pathway that their identifiers have in BiGG, VMH, KEGG or MetaCyc, so a group may be only a fragment of its pathway.

Subsystems (reactions, genes):
- Reactions with no subsystem: 258, 195
- Transport: 99, 73
- Exchange and demand reactions: 95, 0
- Purine metabolism: 46, 36
- Pyrimidine metabolism: 43, 34
- Arginine and proline metabolism: 20, 17
- Glycolysis / Gluconeogenesis: 19, 23
- Glycine, serine and threonine metabolism: 19, 24
- Fatty acid biosynthesis: 18, 5
- Histidine metabolism: 14, 14
- Porphyrin and chlorophyll metabolism: 14, 2
- Alanine, aspartate and glutamate metabolism: 12, 17
- Cysteine and methionine metabolism: 12, 14
- Amino sugar and nucleotide sugar metabolism: 12, 12
- Ubiquinone and other terpenoid-quinone biosynthesis: 12, 7
- Pantothenate and CoA biosynthesis: 11, 7
- One carbon pool by folate: 11, 9
- Glycerophospholipid metabolism: 10, 8
- Pentose phosphate pathway: 10, 11
- Propanoate metabolism: 9, 13
- Fructose and mannose metabolism: 9, 9
- Galactose metabolism: 8, 8
- Terpenoid backbone biosynthesis: 8, 8
- Pyruvate metabolism: 8, 12
- Nicotinate and nicotinamide metabolism: 8, 8
- Peptidoglycan biosynthesis: 7, 7
- Streptomycin biosynthesis: 7, 7
- Lysine biosynthesis: 7, 4
- Vitamin B6 metabolism: 7, 6
- Naphthalene degradation: 7, 2
- Pentose and glucuronate interconversions: 6, 6
- Primary bile acid biosynthesis: 6, 2
- Anthocyanin biosynthesis: 6, 1
- Starch and sucrose metabolism: 4, 3
- Methane metabolism: 4, 6
- Glycerolipid metabolism: 4, 5
- Atrazine degradation: 4, 2
- Steroid biosynthesis: 4, 1
- Retinol metabolism: 4, 2
- Glutathione metabolism: 4, 5
- Tryptophan metabolism: 4, 3
- Phenylalanine metabolism: 3, 4
- Phenylalanine, tyrosine and tryptophan biosynthesis: 3, 2
- Citrate cycle (TCA cycle): 3, 2
- Geraniol degradation: 3, 1
- Glyoxylate and dicarboxylate metabolism: 3, 2
- Lysine degradation: 3, 2
- Carbon fixation in photosynthetic organisms: 3, 3
- Valine, leucine and isoleucine degradation: 3, 2
- Drug metabolism - cytochrome P450: 3, 1
- Thiamine metabolism: 3, 3
- D-Glutamine and D-glutamate metabolism: 3, 3
- Limonene and pinene degradation: 2, 1
- beta-Alanine metabolism: 2, 2
- Ascorbate and aldarate metabolism: 2, 2
- Taurine and hypotaurine metabolism: 2, 5
- Inositol phosphate metabolism: 2, 1
- Riboflavin metabolism: 2, 1
- Arachidonic acid metabolism: 2, 1
- Ether lipid metabolism: 2, 1
- Polycyclic aromatic hydrocarbon degradation: 2, 1
- Chloroalkane and chloroalkene degradation: 2, 1
- Butanoate metabolism: 2, 2
- Fatty Acid Degradation: 2, 1
- D-Alanine metabolism: 2, 1
- Carotenoid biosynthesis: 2, 4
- Drug metabolism - other enzymes: 2, 2
- Tyrosine metabolism: 2, 2
- Folate biosynthesis: 2, 1
- glycine betaine biosynthesis IV (from glycine): 2, 0
- superpathway of chorismate metabolism: 2, 0
- S-adenosyl-L-methionine cycle I: 1, 1
- superpathway of purines degradation in plants: 1, 1
- (aminomethyl)phosphonate degradation: 1, 1
- Phosphonate and phosphinate metabolism: 1, 1
- pyruvate fermentation to opines: 1, 2
- poly(ribitol phosphate) wall teichoic acid biosynthesis I (B. subtilis): 1, 1
- Sphingolipid metabolism: 1, 1
- fructan biosynthesis: 1, 2
- glycerol degradation I: 1, 3
- citrate lyase activation: 1, 1
- Clavulanic acid biosynthesis: 1, 2
- Aminobenzoate degradation: 1, 1
- Synthesis and degradation of ketone bodies: 1, 1
- Lipoic acid metabolism: 1, 2
- succinoglycan biosynthesis: 1, 3
- superoxide radicals degradation: 1, 1
- Flavone and flavonol biosynthesis: 1, 2
- rubber biosynthesis: 1, 1
- Nitrogen metabolism: 1, 1
- sophoraflavanone G biosynthesis: 1, 1
- glycerol degradation V: 1, 6
- heterolactic fermentation: 1, 1
- ATP biosynthesis: 1, 4
- Lipopolysaccharide biosynthesis: 1, 1
- superpathway of methylglyoxal degradation: 1, 2
- aerobic respiration I (cytochrome c): 1, 1
- 4-hydroxyphenylacetate degradation: 1, 1
- dibenzothiophene desulfurization: 1, 1
- acetoin degradation: 1, 3
- Cyanoamino acid metabolism: 1, 1
- Metabolism of xenobiotics by cytochrome P450: 1, 1
- Glycosphingolipid biosynthesis - ganglio series: 1, 1
- L-lysine biosynthesis V: 1, 1
- superpathway of cytosolic glycolysis (plants), pyruvate dehydrogenase and TCA cycle: 1, 1
- Styrene degradation: 1, 1
- C5-Branched dibasic acid metabolism: 1, 1
- sedoheptulose bisphosphate bypass: 1, 2
- pentose phosphate pathway (oxidative branch) I: 1, 1
- Caprolactam degradation: 1, 1
- superpathway of pentose and pentitol degradation: 1, 1
- superpathway of ergosterol biosynthesis I: 1, 0
- L-leucine degradation I: 1, 0
- enterobacterial common antigen biosynthesis: 1, 0
- L-isoleucine degradation I: 1, 0
- trehalose biosynthesis I: 1, 0

Biomass reaction GramPositiveBiomass auto biomass: 41.2914 ATP + 0.00793966 NAD + 0.00793966 NADP + 0.00793966 CoA + 0.00793966 FAD + 0.00793966 Pyridoxal phosphate + 0.00793966 S-Adenosyl-L-methionine + 0.261005 L-Glutamate + 0.00793966 Heme + 0.00793966 Mn2+ + 0.409331 Glycine + 0.00793966 Zn2+ + 0.267561 L-Alanine + 0.0424026 GTP + 0.323695 L-Lysine + 0.148326 L-Aspartate + 0.00793966 GSH + 0.00793966 Sulfate + 0.193398 L-Arginine + 0.0261242 CTP + 0.261005 L-Glutamine + 0.216753 L-Serine + 0.00793966 TPP + 0.00793966 Cu2+ + 0.113498 L-Methionine + 0.0282247 UTP + 0.00793966 Ca2+ + 0.0544956 L-Tryptophan + 0.176189 L-Phenylalanine + 41.257 H+ + 0.11104 L-Tyrosine + 0.056954 L-Cysteine + 0.00793966 Tetrahydrofolate + 0.00793966 Cl- + 0.34746 L-Leucine + 0.0168464 dATP + 0.00793966 Putrescine + 0.0819482 L-Histidine + 0.161028 L-Proline + 0.148326 L-Asparagine + 0.00793966 Co2+ + 0.307716 L-Valine + 0.186842 L-Threonine + 0.00793966 Calomide + 0.00793966 10-Formyltetrahydrofolate + 0.00793966 K+ + 0.00793966 Riboflavin + 0.0100305 dGTP + 0.00793966 Mg + 0.00793966 Spermidine + 0.270429 L-Isoleucine + 0.00793966 5-Methyltetrahydrofolate + 0.0100305 dCTP + 0.0168464 TTP + 0.00793966 Siroheme + 0.00180606 Bactoprenyl diphosphate + 0.00793966 Fe2+ + 0.00793966 fe3 + 0.00180606 tcam + 0.00793966 ACP + 0.00793966 2-Demethylmenaquinone 8 + 0.00793966 Menaquinone 8 + 0.00858713 phosphatidylethanolamine dioctadecanoyl + 0.00858713 Phosphatidylglycerol dioctadecanoyl + 0.00793966 Ubiquinone-8 + 0.00180606 Peptidoglycan polymer (n subunits) + 0.00180606 glycerol teichoic acid (n=45), linked, unsubstituted + 0.00180606 glycerol teichoic acid (n=45), linked, D-ala substituted + 0.00180606 glycerol teichoic acid (n=45), linked, glucose substituted + 0.00858713 Diisoheptadecanoylphosphatidylethanolamine + 0.00858713 Dianteisoheptadecanoylphosphatidylethanolamine + 0.00858713 Diisoheptadecanoylphosphatidylglycerol + 0.00858713 Dianteisoheptadecanoylphosphatidylglycerol + 0.00180606 Stearoyllipoteichoic acid (n=24), linked, unsubstituted + 0.00180606 Isoheptadecanoyllipoteichoic acid (n=24), linked, unsubstituted + 0.00180606 Anteisoheptadecanoyllipoteichoic acid (n=24), linked, unsubstituted + 0.00180606 Stearoyllipoteichoic acid (n=24), linked, glucose substituted + 0.00180606 Isoheptadecanoyllipoteichoic acid (n=24), linked, glucose substituted + 0.00180606 Anteisoheptadecanoyllipoteichoic acid (n=24), linked, glucose substituted + 0.00180606 Stearoyllipoteichoic acid (n=24), linked, N-acetyl-D-glucosamine + 0.00180606 Isoheptadecanoyllipoteichoic acid (n=24), linked, N-acetyl-D-glucosamine + 0.00180606 Anteisoheptadecanoyllipoteichoic acid (n=24), linked, N-acetyl-D-glucosamine + 0.00180606 Stearoyllipoteichoic acid (n=24), linked, D-alanine substituted + 0.00180606 Isoheptadecanoyllipoteichoic acid (n=24), linked, D-alanine substituted + 0.00180606 Anteisoheptadecanoyllipoteichoic acid (n=24), linked, D-alanine substituted + 0.00858713 Stearoylcardiolipin (B. subtilis) + 0.00858713 Isoheptadecanoylcardiolipin (B. subtilis) + 0.00858713 Anteisoheptadecanoylcardiolipin (B. subtilis) + Protein biosynthesis + DNA replication + RNA transcription => 45.354 H2O + 41.257 ADP + 41.2491 Phosphate + 0.1849 PPi + 0.00793966 Dimethylbenzimidazole + 0.00793966 Cobinamide + Biomass + 0.00793966 apo-ACP + 0.00722423 Peptidoglycan polymer (n-1 subunits)